Citric Acid Cycle in an organism or community that the file does not name
Subsystem of GCF_916862475 (apachecolab/GEM-Generation-Pipeline), a genome-scale metabolic model of an organism or community that the file does not name. It holds 13 reactions and 19 genes.
The model file names no subsystems; reactions are grouped by the subsystem or pathway that their identifiers have in BiGG, VMH, KEGG or MetaCyc, so a group may be only a fragment of its pathway.

- Cis-Aconitate + H2O <=> Isocitrate in the cytosol. Aconitase (half-reaction B, Isocitrate hydro-lyase) (EC 4.2.1.3), no gene assigned. Rhea 22144, 22145; KEGG R01900; MetaNetX MNXR95387.
- Citrate <=> Isocitrate in the cytosol. Aconitate hydratase (EC 4.2.1.3), encoded by WP_228943434.1. Rhea 10336, 10337; KEGG R01324; MetaNetX MNXR95384.
- Isocitrate + NADP+ <=> 2-Oxoglutarate + CO2 + NADPH in the cytosol. Isocitrate dehydrogenase (NADP) (EC 1.1.1.42), encoded by WP_228941759.1. Rhea 19629, 19630; KEGG R00267; MetaNetX MNXR100781.
- 2-Oxoglutarate + CoA + NAD+ => CO2 + NADH + Succinyl-CoA in the cytosol. 2-Oxogluterate dehydrogenase (EC 1.2.1.52, 1.2.4.2, 1.8.1.4, 2.3.1.61), encoded by WP_228942025.1 or WP_228943227.1. Rhea 27786, 27787; KEGG R08549; MetaNetX MNXR95655.
- ATP + CoA + Succinate <=> ADP + Phosphate + Succinyl-CoA in the cytosol. Succinyl-CoA synthetase (ADP-forming) (EC 6.2.1.5), encoded by WP_056863841.1 and WP_056863842.1. Rhea 17661, 17662; KEGG R00405; MetaNetX MNXR104635.
- 2-Oxoglutarate + CoA + 2 Oxidized ferredoxin => CO2 + 2 Reduced ferredoxin + H+ + Succinyl-CoA in the cytosol. MNXR84838, encoded by WP_228942471.1 or (WP_056905336.1 and WP_228943176.1).
- 2-Oxoglutarate + H+ => CO2 + Succinic semialdehyde in the cytosol. 2 oxoglutarate decarboxylase (EC 4.1.1.71), encoded by WP_228942471.1 or WP_228942717.1. Rhea 10524, 10525; KEGG R00272; MetaNetX MNXR102243.
- CoA + S Succinyldihydrolipoamide => Dihydrolipoamide + Succinyl-CoA in the cytosol. Oxoglutarate dehydrogenase (dihydrolipoamide S-succinyltransferase) (EC 2.3.1.61), encoded by WP_228942024.1. MetaNetX MNXR95656.
- 2-Demethylmenaquinol 8 + Fumarate => 2-Demethylmenaquinone 8 + Succinate in the cytosol. Fumarate reductase (EC 1.3.99.1), no gene assigned. MetaNetX MNXR99639.
- Fumarate + H2O <=> L-Malate in the cytosol. Fumarase (EC 4.2.1.2), encoded by WP_200918912.1 or WP_228941423.1. Rhea 12460, 12461; KEGG R01082; MetaNetX MNXR99705.
- L-Malate + NAD+ <=> H+ + NADH + Oxaloacetate in the cytosol. Malate dehydrogenase (EC 1.1.1.299, 1.1.1.37), encoded by WP_056863850.1. Rhea 21432, 21433; KEGG R00342; MetaNetX MNXR101439.
- Acetyl-CoA + H2O + Oxaloacetate => Citrate + CoA + H+ in the cytosol. Citrate synthase (EC 2.3.3.1, 2.3.3.16, 2.3.3.3), encoded by WP_056863803.1 or WP_056905361.1. Rhea 16845, 16846; KEGG R00351; MetaNetX MNXR96920.
- Citrate => Acetate + Oxaloacetate in the cytosol. Citrate lyase (EC 4.1.3.6), encoded by WP_228941542.1 or WP_228941583.1 or WP_228941584.1. Rhea 10760, 10761; KEGG R00362; MetaNetX MNXR96731.